One subsystem of AGORA2 Streptococcus pneumoniae 2090008, a genome-scale metabolic model of Streptococcus pneumoniae 2090008, version 2.01: 52 reactions and 24 genes.

1. Adenylate Kinase, EC 2.7.4.3
   AMP + ATP <-> 2 ADP  (cytosol)
   Genes: 914148.3.209_17.peg
   Rhea 12976; KEGG R00127; MetaNetX MNXR95450

2. adenylate kinase (Inorganic triphosphate), EC 2.7.4.3
   AMP + triphosphate(5-) <-> ADP + Diphosphate  (cytosol)
   Genes: AMCSP20_RS04790
   MetaNetX MNXR480

3. Adentylate Kinase (GTP), EC 2.7.4.10, 2.7.4.4
   AMP + GTP <-> ADP + GDP  (cytosol)
   Genes: 914148.3.209_17.peg
   MetaNetX MNXR95452

4. Adenylate Cyclase, EC 4.6.1.1
   ATP -> 3,5-cyclic AMP(1-) + Diphosphate  (cytosol)
   Genes: AMCSP20_RS08840 or AMCSP20_RS08840
   Rhea 15392; KEGG R00089; MetaNetX MNXR95444

5. ADPribose Diphosphatase, EC 3.6.1.13
   ADPribose + H2O -> AMP + 2 H+ + alpha-D-Ribose 5-phosphate  (cytosol)
   Genes: AMCSP20_RS08380
   MetaNetX MNXR95480

6. 3, 5-Bisphosphate Nucleotidase, EC 3.1.3.7, 3.1.3.97
   H2O + adenosine 3,5-bismonophosphate(4-) -> AMP + phosphate  (cytosol)
   Rhea 10043; KEGG R00188; MetaNetX MNXR96321

7. ATPcytidine 5-Phosphotransferase, EC 2.7.1.213, 2.7.1.48
   ATP + Cytidine -> ADP + CMP + H+  (cytosol)
   Genes: AMCSP20_RS09420
   Rhea 24677; KEGG R00513; MetaNetX MNXR97041

8. cytidine kinase (GTP), EC 2.7.1.213, 2.7.1.48
   Cytidine + GTP -> CMP + GDP + H+  (cytosol)
   Genes: AMCSP20_RS09420
   Rhea 28165; KEGG R00517; MetaNetX MNXR97042

9. Cytidylate Kinase (CMP), EC 2.7.4.14, 2.7.4.25
   ATP + CMP <-> ADP + CDP  (cytosol)
   Rhea 11603; KEGG R00512; MetaNetX MNXR97047

10. adenylate kinase (CTP)
   AMP + CTP <-> ADP + CDP  (cytosol)
   Genes: 914148.3.209_17.peg

11. Nucleoside-Diphosphate Kinase (ATP:CDP), EC 2.7.4.6
   ATP + CDP <-> ADP + CTP  (cytosol)
   Genes: AMCSP20_RS12985
   Rhea 25240; KEGG R00570; MetaNetX MNXR101936

12. ribonucleoside-triphosphate reductase (CTP), EC 1.17.4.2
   CTP + Reduced thioredoxin -> dCTP + H2O + Oxidized thioredoxin  (cytosol)
   Genes: AMCSP20_RS04655
   KEGG R02022; MetaNetX MNXR104076

13. adenylate kinase (dCTP)
   AMP + dCTP <-> ADP + dCDP  (cytosol)
   Genes: 914148.3.209_17.peg

14. Nucleoside-Diphosphate Kinase (ATP:dCDP), EC 2.7.4.6
   ATP + dCDP <-> ADP + dCTP  (cytosol)
   Genes: AMCSP20_RS12985
   Rhea 27681; KEGG R02326; MetaNetX MNXR101939

15. Ribonucleoside-Diphosphate Reductase (CDP), EC 1.17.4.1
   CDP + Reduced thioredoxin -> dCDP + H2O + Oxidized thioredoxin  (cytosol)
   Genes: AMCSP20_RS04490 and AMCSP20_RS09290 and AMCSP20_RS09295
   KEGG R02024; MetaNetX MNXR104064

16. Deoxyguanylate Kinase (dGMP:ATP), EC 2.7.4.12, 2.7.4.13, 2.7.4.8
   ATP + dGMP <-> ADP + dGDP  (cytosol)
   Genes: AMCSP20_RS11735
   Rhea 12700; KEGG R02090; MetaNetX MNXR97320

17. adenylate kinase (dGTP)
   AMP + dGTP <-> ADP + dGDP  (cytosol)
   Genes: 914148.3.209_17.peg

18. Nucleoside-Diphosphate Kinase (ATP:dGDP), EC 2.7.4.6
   ATP + dGDP <-> ADP + dGTP  (cytosol)
   Genes: AMCSP20_RS12985
   Rhea 27693; KEGG R01857; MetaNetX MNXR96118

19. Deoxyuridine Kinase (ATP:Deoxyuridine), EC 2.7.1.145, 2.7.1.21
   ATP + Deoxyuridine -> ADP + dUMP + H+  (cytosol)
   Genes: AMCSP20_RS08535
   Rhea 28209; KEGG R02099; MetaNetX MNXR97817

20. Thymidylate Synthase, EC 2.1.1.45
   dUMP + 5,10-Methylenetetrahydrofolate -> 7,8-Dihydrofolate + dTMP  (cytosol)
   Genes: 914148.3.685_20.peg
   KEGG R02101; MetaNetX MNXR104889

21. DTMP Kinase, EC 2.7.4.12, 2.7.4.13, 2.7.4.9
   ATP + dTMP -> ADP + dTDP  (cytosol)
   Genes: AMCSP20_RS08100
   Rhea 13520; KEGG R02094; MetaNetX MNXR97804

22. adenylate kinase (dTTP)
   AMP + dTTP <-> ADP + dTDP  (cytosol)
   Genes: 914148.3.209_17.peg

23. Nucleoside-Diphosphate Kinase (ATP:dTDP), EC 2.7.4.6
   ATP + dTDP <-> ADP + dTTP  (cytosol)
   Genes: AMCSP20_RS12985
   Rhea 27685; KEGG R02093; MetaNetX MNXR101937

24. Deoxyuridine Phosphorylase, EC 2.4.2.1, 2.4.2.2, 2.4.2.3, 2.4.2.4
   Deoxyuridine + phosphate <-> 2-Deoxy-D-ribose 1-phosphate + uracil  (cytosol)
   Genes: (AMCSP20_RS07610 or AMCSP20_RS07595) or AMCSP20_RS07645
   Rhea 22827; KEGG R02484; MetaNetX MNXR97818

25. Nucleoside-Diphosphate Kinase (ATP:GDP), EC 2.7.4.6
   ATP + GDP <-> ADP + GTP  (cytosol)
   Genes: AMCSP20_RS12985
   Rhea 27689; KEGG R00330; MetaNetX MNXR96119

26. Nucleoside-Diphosphate Kinase (ATP:UDP), EC 2.7.4.6
   ATP + UDP <-> ADP + UTP  (cytosol)
   Genes: 914148.3.2018_16.peg
   Rhea 25101; KEGG R00156; MetaNetX MNXR101935

27. CTP Synthase (NH3), EC 6.3.4.2
   ATP + Ammonium + UTP -> ADP + CTP + 2 H+ + phosphate  (cytosol)
   Genes: AMCSP20_RS06145
   Rhea 16600; KEGG R00571; MetaNetX MNXR96944

28. UTPcytidine 5-phosphotransferase, EC 2.7.1.48
   Cytidine + UTP -> CMP + H+ + UDP  (cytosol)
   Genes: AMCSP20_RS09420
   MetaNetX MNXR73672

29. ribonucleoside-triphosphate reductase (UTP), EC 1.17.4.2
   Reduced thioredoxin + UTP -> dUTP + H2O + Oxidized thioredoxin  (cytosol)
   Genes: AMCSP20_RS04655
   KEGG R02023; MetaNetX MNXR104079

30. adenylate kinase (dUTP)
   AMP + dUTP <-> ADP + dUDP  (cytosol)
   Genes: 914148.3.209_17.peg

31. Nucleoside-Diphosphate Kinase (ATP:dUDP), EC 2.7.4.6
   ATP + dUDP <-> ADP + dUTP  (cytosol)
   Genes: AMCSP20_RS12985
   Rhea 28585; KEGG R02331; MetaNetX MNXR101938

32. Uridine triphosphate:AMP phosphotransferase, EC 2.7.4.10
   AMP + UTP <-> ADP + UDP  (cytosol)
   Genes: 914148.3.209_17.peg
   MetaNetX MNXR73615

33. Nucleoside-Diphosphate Kinase (ATP:IDP), EC 2.7.4.6
   ATP + IDP(3-) <-> ADP + ITP(3-)  (cytosol)
   Genes: AMCSP20_RS12985
   Rhea 30350; KEGG R00722; MetaNetX MNXR101941

34. guanosine-3,5-bis(diphosphate) 3-diphosphatase, EC 3.1.7.2
   H2O + Guanosine 3,5-bis(diphosphate) -> GDP + Diphosphate  (cytosol)
   Genes: AMCSP20_RS13550
   MetaNetX MNXR69771

35. Purine-Nucleoside Phosphorylase (Adenosine), EC 2.4.2.1
   Adenosine + phosphate <-> Adenine + alpha-D-Ribose 1-phosphate  (cytosol)
   Genes: AMCSP20_RS07610 or AMCSP20_RS07595
   Rhea 27645; KEGG R01561; MetaNetX MNXR103343

36. Purine-Nucleoside Phosphorylase (Xanthosine), EC 2.4.2.-, 2.4.2.1
   phosphate + xanthosine <-> alpha-D-Ribose 1-phosphate + Xanthine  (cytosol)
   Genes: AMCSP20_RS07610 or AMCSP20_RS07595
   Rhea 27641; KEGG R02297; MetaNetX MNXR103349

37. Ribonucleoside-Diphosphate Reductase (ADP), EC 1.17.4.1
   ADP + Reduced thioredoxin -> dADP + H2O + Oxidized thioredoxin  (cytosol)
   Genes: AMCSP20_RS04490 and AMCSP20_RS09295 and AMCSP20_RS09290
   KEGG R02017; MetaNetX MNXR104060

38. adenylate kinase (dATP)
   AMP + dATP <-> ADP + dADP  (cytosol)
   Genes: 914148.3.209_17.peg

39. guanylate kinase (GMPdATP), EC 2.7.4.8
   dATP + GMP <-> dADP + GDP  (cytosol)
   Genes: AMCSP20_RS11735
   MetaNetX MNXR69139

40. Nucleoside-Diphosphate Kinase (ATP:dADP), EC 2.7.4.6
   ATP + dADP <-> ADP + dATP  (cytosol)
   Genes: AMCSP20_RS12985
   Rhea 27677; KEGG R01137; MetaNetX MNXR101940

41. ATP:AMP Phosphotransferase Ec:2.7.4.11
   ATP + dAMP(2-) <-> ADP + dADP  (cytosol)
   Genes: AMCSP20_RS04790
   MetaNetX MNXR68634

42. Ribonucleoside-Diphosphate Reductase (GDP), EC 1.17.4.1
   GDP + Reduced thioredoxin -> dGDP + H2O + Oxidized thioredoxin  (cytosol)
   Genes: AMCSP20_RS09295 and AMCSP20_RS09290 and AMCSP20_RS04490
   KEGG R02019; MetaNetX MNXR104062

43. Ribonucleoside-Diphosphate Reductase (UDP), EC 1.17.4.1
   Reduced thioredoxin + UDP -> dUDP + H2O + Oxidized thioredoxin  (cytosol)
   Genes: AMCSP20_RS09295 and AMCSP20_RS09290 and AMCSP20_RS04490
   KEGG R02018; MetaNetX MNXR104066

44. ribonucleoside-triphosphate reductase (ATP), EC 1.17.4.2
   ATP + Reduced thioredoxin -> dATP + H2O + Oxidized thioredoxin  (cytosol)
   Genes: AMCSP20_RS04655
   KEGG R02014; MetaNetX MNXR104070

45. ribonucleoside-triphosphate reductase (GTP), EC 1.17.4.2
   GTP + Reduced thioredoxin -> dGTP + H2O + Oxidized thioredoxin  (cytosol)
   Genes: AMCSP20_RS04655
   KEGG R02020; MetaNetX MNXR104073

46. Thymidine Kinase (ATP:Thymidine), EC 2.7.1.145, 2.7.1.21
   ATP + Thymidine -> ADP + dTMP + H+  (cytosol)
   Genes: AMCSP20_RS08535
   KEGG R01567; MetaNetX MNXR104885

47. UMP Kinase, EC 2.7.4.14, 2.7.4.22, 2.7.4.4
   ATP + UMP <-> ADP + UDP  (cytosol)
   KEGG R00158; MetaNetX MNXR105118

48. Adenylosuccinate Synthase, EC 6.3.4.4
   L-aspartate + GTP + IMP -> N6-(1,2-Dicarboxyethyl)-AMP + GDP + 2 H+ + phosphate  (cytosol)
   Genes: 914148.3.6.peg
   Rhea 15756; KEGG R01135; MetaNetX MNXR95495

49. Guanylate Kinase (GMP:ATP), EC 2.7.4.8
   ATP + GMP <-> ADP + GDP  (cytosol)
   Genes: AMCSP20_RS11735
   Rhea 20783; KEGG R00332; MetaNetX MNXR100144

50. GMP Reductase, EC 1.7.1.7
   GMP + 2 H+ + NADPH -> IMP + NADP+ + Ammonium  (cytosol)
   Genes: 914148.3.1278.peg
   Rhea 17188; KEGG R01134; MetaNetX MNXR100382

51. IMP Dehydrogenase, EC 1.1.1.205
   H2O + IMP + NAD+ -> H+ + NADH + Xanthosine 5-phosphate  (cytosol)
   Genes: 914148.3.1459_19.peg
   Rhea 11711; KEGG R01130; MetaNetX MNXR100830

52. GMP Synthase, EC 6.3.5.2
   ATP + L-glutamine + H2O + Xanthosine 5-phosphate -> AMP + L-glutamate + GMP + 2 H+ + Diphosphate  (cytosol)
   Genes: 914148.3.2314_17.peg
   Rhea 11683; KEGG R01231; MetaNetX MNXR100384

Subsystem: Nucleotide interconversion